Cyanoamino acid metabolism in Aeromonas veronii (strain B565)
Subsystem of Path2Models BMID000000140657, a genome-scale metabolic model of Aeromonas veronii (strain B565). It holds 10 reactions and 14 genes.
The model assigns no subsystems; reactions are grouped by the KEGG pathway of their KEGG reaction, so a group may be only a fragment of its pathway. Arrows are two-way because the pipeline did not curate directions.

- (6R)-5,10-methylenetetrahydrofolate + H2O + glycine <=> L-serine + (6S)-5,6,7,8-tetrahydrofolate in the intracellular. 5,10-Methylenetetrahydrofolate:glycine hydroxymethyltransferase (EC 2.1.2.1), encoded by B565_3225 or B565_1477 or MetaCyc_GHKF_3316_MONOMER.
- H2O + gamma-Glutamyl-beta-cyanoalanine <=> H(+) + 3-cyano-L-alaninate + L-glutamate in the intracellular. (5-Glutamyl)-peptide:amino-acid 5-glutamyltransferase (EC 2.3.2.2), encoded by B565_2865.
- H2O + gamma-glutamyl-beta-aminopropiononitrile <=> β-aminopropionitrile + L-glutamate in the intracellular. gamma-Glutamyl-beta-aminopropiononitrile amidohydrolase (EC 2.3.2.2), encoded by B565_2865.
- H2O + linamarin <=> beta-D-glucose + 2-hydroxy-2-methylpropanenitrile in the intracellular. RXN-5341.c (EC 3.2.1.21), encoded by B565_1488 or MetaCyc_GHKF_1545_MONOMER.
- beta-D-glucose + (2R)-2-hydroxy-2-methylbutanenitrile <=> lotaustralin + H2O in the intracellular. RXN-9674.c (EC 3.2.1.21), encoded by B565_1488 or MetaCyc_GHKF_1545_MONOMER.
- H2O + dhurrin <=> beta-D-glucose + (S)-4-hydroxymandelonitrile in the intracellular. RXN-9588.c (EC 3.2.1.-, 3.2.1.21), encoded by B565_1488.
- H2O + (R)-amygdalin <=> (R)-prunasin + D-glucopyranose in the intracellular. amygdalin beta-glucosidase (EC 3.2.1.117, 3.2.1.21), encoded by B565_1488.
- H2O + (R)-prunasin <=> mandelonitrile + D-glucopyranose in the intracellular. (R)-Prunasin beta-D-glucohydrolase (EC 3.2.1.118, 3.2.1.21), encoded by B565_1488.
- H(+) + diphosphate(3-) + AMP + L-asparagine zwitterion <=> NH4(+) + ATP + L-aspartate(1-) in the intracellular. L-aspartate:ammonia ligase (AMP-forming) (EC 6.3.1.1, 6.3.5.4), encoded by B565_3765 or B565_0885 or B565_1542 or B565_3596 or MetaCyc_GHKF_1600_MONOMER or MetaCyc_GHKF_3888_MONOMER.
- NH4(+) + L-aspartate(1-) <=> L-asparagine zwitterion + H2O in the intracellular. L-Asparagine amidohydrolase (EC 3.5.1.1, 3.5.1.38, 3.5.5.4), encoded by B565_0885 or B565_3596 or B565_1542 or B565_3765 or MetaCyc_GHKF_924_MONOMER or MetaCyc_GHKF_3705_MONOMER.

Genes: B565_3765, B565_0885, B565_1542, B565_3596, MetaCyc_GHKF_1600_MONOMER, MetaCyc_GHKF_3888_MONOMER, MetaCyc_GHKF_924_MONOMER, MetaCyc_GHKF_3705_MONOMER, B565_3225, B565_1477, MetaCyc_GHKF_3316_MONOMER, B565_2865, B565_1488, MetaCyc_GHKF_1545_MONOMER